A KEGG organism pathway
Organism: Bacillus thuringiensis serovar kurstaki HD-1 (Prokaryotes > Bacteria > Bacilli > Bacillus)
Genes are placed on KEGG's reference pathway by orthology. The organism may not use every step.

[Reaction sequence 1]
Step 1: L-Glutamate => 4-Aminobutanoate. L-Glutamate <=> 4-Aminobutanoate + CO2 (R00261, EC 4.1.1.15). Catalysed by glutamate decarboxylase: BTK_17250.
Step 2: 4-Aminobutanoate <=> Succinate semialdehyde. 4-Aminobutanoate + 2-Oxoglutarate <=> Succinate semialdehyde + L-Glutamate (R01648, EC 2.6.1.19). Catalysed by 4-aminobutyrate aminotransferase / (S)-3-amino-2-methylpropionate transaminase / 5-aminovalerate transaminase: BTK_01985.
Step 3: Succinate semialdehyde => Succinate. Succinate semialdehyde + NAD+ + H2O <=> Succinate + NADH + H+ (R00713, EC 1.2.1.16). Catalysed by succinate-semialdehyde dehydrogenase / glutarate-semialdehyde dehydrogenase: BTK_01995. Alternatively: Succinate semialdehyde + NADP+ + H2O <=> Succinate + NADPH + H+ (R00714, EC 1.2.1.16, 1.2.1.79). Catalysed by succinate-semialdehyde dehydrogenase / glutarate-semialdehyde dehydrogenase: BTK_01995.

[Reaction sequence 2 (genes listed for only part of it)]
Step 1: Acetyl-CoA <=> Acetoacetyl-CoA. 2 Acetyl-CoA <=> CoA + Acetoacetyl-CoA (R00238, EC 2.3.1.9). Catalysed by acetyl-CoA C-acetyltransferase: BTK_19195, BTK_21215, BTK_28295, BTK_28345.
Step 2: Acetoacetyl-CoA + Acetyl-CoA => (S)-3-Hydroxy-3-methylglutaryl-CoA. Reaction R01978. No gene is listed for this step.
Step 3: (S)-3-Hydroxy-3-methylglutaryl-CoA => Acetoacetate + Acetyl-CoA. (S)-3-Hydroxy-3-methylglutaryl-CoA <=> Acetyl-CoA + Acetoacetate (R01360, EC 4.1.3.4). Catalysed by hydroxymethylglutaryl-CoA lyase: BTK_17120.
Step 4: Acetoacetate <=> (R)-3-Hydroxybutanoate. (R)-3-Hydroxybutanoate + NAD+ <=> Acetoacetate + NADH + H+ (R01361, EC 1.1.1.30). Catalysed by 3-hydroxybutyrate dehydrogenase: BTK_21250.
Step 5: From the product of step 3: Acetoacetate => Acetone. Reaction R01366. No gene is listed for this step.

[Further reactions]
Acetoacetyl-CoA <=> Acetoacetate. Acetoacetyl-CoA + Acetate <=> Acetoacetate + Acetyl-CoA (R01359, EC 2.8.3.8). Catalysed by acetate CoA/acetoacetate CoA-transferase alpha subunit: BTK_12570; acetate CoA/acetoacetate CoA-transferase beta subunit: BTK_12575.
Succinate <=> Fumarate. Quinone + Succinate <=> Hydroquinone + Fumarate (R02164, EC 1.3.5.1). Catalysed by succinate dehydrogenase flavoprotein subunit: sdhA (BTK_23705); succinate dehydrogenase iron-sulfur subunit: sdhB (BTK_23700); succinate dehydrogenase cytochrome b subunit: BTK_23710.
Pyruvate => Acetyl-CoA. Acetyl-CoA + Formate <=> CoA + Pyruvate (R00212, EC 2.3.1.54). Catalysed by formate C-acetyltransferase: BTK_02940.
Pyruvate => (S)-2-Acetolactate. (S)-2-Acetolactate + CO2 <=> 2 Pyruvate (R00226, EC 2.2.1.6). Catalysed by acetolactate synthase I/II/III large subunit: BTK_04965, BTK_10250, BTK_08280; acetolactate synthase I/III small subunit: BTK_10255, ilvH (BTK_08285).
(S)-2-Acetolactate => (R)-Acetoin. (S)-2-Acetolactate <=> (R)-Acetoin + CO2 (R02948, EC 4.1.1.5). Catalysed by acetolactate decarboxylase: BTK_04970.
(R)-Acetoin <=> (R,R)-Butane-2,3-diol. (R,R)-Butane-2,3-diol + NAD+ <=> (R)-Acetoin + NADH + H+ (R02946, EC 1.1.1.4). Catalysed by (R,R)-butanediol dehydrogenase / meso-butanediol dehydrogenase / diacetyl reductase: BTK_03815.
Diacetyl => (R)-Acetoin. (R)-Acetoin + NAD+ <=> Diacetyl + NADH + H+ (R02855, EC 1.1.1.303). Catalysed by (R,R)-butanediol dehydrogenase / meso-butanediol dehydrogenase / diacetyl reductase: BTK_03815.
Pyruvate => Acetyl-CoA. 2 Reduced ferredoxin + Acetyl-CoA + CO2 + 2 H+ <=> 2 Oxidized ferredoxin + Pyruvate + CoA (R01196, EC 1.2.7.11). Catalysed by 2-oxoglutarate/2-oxoacid ferredoxin oxidoreductase subunit alpha: BTK_19965; 2-oxoglutarate/2-oxoacid ferredoxin oxidoreductase subunit beta: BTK_19960.
Butanal => Butanoyl-CoA. Butanal + CoA + NAD+ <=> Butanoyl-CoA + NADH + H+ (R01172, EC 1.2.1.10). Catalysed by acetaldehyde dehydrogenase / alcohol dehydrogenase: BTK_23045.
Butanoyl-CoA <=> Butanoylphosphate. Butanoyl-CoA + Orthophosphate <=> CoA + Butanoylphosphate (R01174, EC 2.3.1.19). Catalysed by phosphate butyryltransferase: BTK_22000.
Butanoyl-CoA => Crotonoyl-CoA. Butanoyl-CoA + FAD <=> FADH2 + Crotonoyl-CoA (R01175, EC 1.3.8.1). Catalysed by butyryl-CoA dehydrogenase: BTK_28280, BTK_28330.
Butanoyl-CoA <=> Butanoic acid. Butanoyl-CoA + Acetate <=> Butanoic acid + Acetyl-CoA (R01179, EC 2.8.3.8). Catalysed by acetate CoA/acetoacetate CoA-transferase alpha subunit: BTK_12570; acetate CoA/acetoacetate CoA-transferase beta subunit: BTK_12575.
Butanoic acid <=> Butanoylphosphate. ATP + Butanoic acid <=> ADP + Butanoylphosphate (R01688, EC 2.7.2.7). Catalysed by butyrate kinase: BTK_21990.
Crotonoyl-CoA <=> (S)-3-Hydroxybutanoyl-CoA. (S)-3-Hydroxybutanoyl-CoA <=> Crotonoyl-CoA + H2O (R03026, EC 4.2.1.150). Catalysed by short-chain-enoyl-CoA hydratase: BTK_17115.
(S)-3-Hydroxybutanoyl-CoA <=> Acetoacetyl-CoA. (S)-3-Hydroxybutanoyl-CoA + NAD+ <=> Acetoacetyl-CoA + NADH + H+ (R01975, EC 1.1.1.35). Catalysed by 3-hydroxyacyl-CoA dehydrogenase: BTK_26545.
(S)-3-Hydroxybutanoyl-CoA <=> Acetoacetyl-CoA. (S)-3-Hydroxybutanoyl-CoA + NADP+ <=> Acetoacetyl-CoA + NADPH + H+ (R01976, EC 1.1.1.157). Catalysed by 3-hydroxybutyryl-CoA dehydrogenase: BTK_28290, BTK_28340, BTK_29499.
(R)-3-Hydroxybutanoyl-CoA <=> Acetoacetyl-CoA. (R)-3-Hydroxybutanoyl-CoA + NADP+ <=> Acetoacetyl-CoA + NADPH + H+ (R01977, EC 1.1.1.36). Catalysed by acetoacetyl-CoA reductase: BTK_07875.
(R)-3-Hydroxybutanoyl-CoA <=> Crotonoyl-CoA. (R)-3-Hydroxybutanoyl-CoA <=> Crotonoyl-CoA + H2O (R03027, EC 4.2.1.55). Catalysed by 3-hydroxybutyryl-CoA dehydratase: BTK_07855.
(R)-3-Hydroxybutanoyl-CoA <=> Poly-beta-hydroxybutyrate. n (R)-3-Hydroxybutanoyl-CoA <=> Poly-beta-hydroxybutyrate + n CoA (R04254, EC 2.3.1.304). Catalysed by poly[(R)-3-hydroxyalkanoate] polymerase subunit PhaC: BTK_07880.
Succinyl-CoA <=> Succinate. Succinyl-CoA + Acetate <=> Acetyl-CoA + Succinate (R10343, EC 2.8.3.18). Catalysed by succinyl-CoA:acetate CoA-transferase: BTK_10315.
meso-2,3-Butanediol <=> (S)-Acetoin. meso-2,3-Butanediol + NAD+ <=> (S)-Acetoin + NADH + H+ (R10504, EC 1.1.1.-). Catalysed by (R,R)-butanediol dehydrogenase / meso-butanediol dehydrogenase / diacetyl reductase: BTK_03815.

[Compounds on the reference map, across all species]
Pyruvate; Acetyl-CoA; L-Glutamate; 2-Oxoglutarate; Succinate; Succinyl-CoA; Fumarate; Methanol; Butanoyl-CoA; Acetoacetate; Acetone; Succinate semialdehyde; Butanoic acid; Acetoacetyl-CoA; 4-Aminobutanoate; (S)-3-Hydroxy-3-methylglutaryl-CoA; (R)-Malate; Diacetyl; (R)-Acetoin; Crotonoyl-CoA; 4-Hydroxybutanoic acid; (R)-3-Hydroxybutanoate; (S)-3-Hydroxybutanoyl-CoA; Maleic acid; Butanal; (S)-Acetoin; Propan-2-ol; Vinylacetyl-CoA; Glutaconyl-1-CoA; Butanoylphosphate; 2-Hydroxyglutarate; (R,R)-Butane-2,3-diol; (S,S)-Butane-2,3-diol; 2-Hydroxyglutaryl-CoA; (R)-3-Hydroxybutanoyl-CoA; (R)-3-((R)-3-Hydroxybutanoyloxy)butanoate; (S)-2-Acetolactate; 1-Butanol; Poly-beta-hydroxybutyrate; 3-Butynoate; 3-Butyn-1-al; 3-Butyn-1-ol; 4-Hydroxybutyryl-CoA; Methyl acetate; meso-2,3-Butanediol; Propane; Butane

This pathway is Butanoate metabolism - Bacillus thuringiensis serovar kurstaki HD-1.
KEGG pathway bthi00650
Class: Metabolism > Carbohydrate metabolism

[Modules complete in this genome]
GABA (gamma-Aminobutyrate) shunt (M00027)

[Related pathways]
Glycolysis / Gluconeogenesis; Citrate cycle (TCA cycle); Alanine, aspartate and glutamate metabolism; Arginine and proline metabolism; Pyruvate metabolism; Vitamin B6 metabolism
